# Cardiolipin Biosynthesis CL(a-13:0/i-20:0/a-25:0/i-20:0)[rac] (SMP0476485)

Organism: Homo sapiens
Category: Metabolite Pathway / Metabolic

## Reactions among these elements
1. Dihydroxyacetone phosphate + NADH => Glycerol 3-phosphate + NAD; catalysed by Glycerol-3-phosphate dehydrogenase [NAD(+)], cytoplasmic (GPD1)
2. Anteisotridecanoyl-CoA + Glycerol 3-phosphate => Coenzyme A + LysoPA(a-13:0/0:0); catalysed by Glycerol-3-phosphate acyltransferase (GPAM)
3. LysoPA(a-13:0/0:0) + Isoeicosanoyl-CoA => PA(a-13:0/i-20:0) + Coenzyme A; catalysed by 1-Acyl-sn-glycerol-3-phosphate acyltransferase epsilon (AGPAT5)
4. Cytidine triphosphate + PA(a-13:0/i-20:0) => Pyrophosphate + CDP-DG(a-13:0/i-20:0); catalysed by Phosphatidate cytidylyltransferase 2 (CDS2)
5. CDP-DG(a-13:0/i-20:0) + Glycerol 3-phosphate => PGP(a-13:0/i-20:0) + Cytidine monophosphate; catalysed by CDP-diacylglycerol--glycerol-3-phosphate 3-phosphatidyltransferase, mitochondrial (PGS1)

## Proteins
Glycerol-3-phosphate dehydrogenase [NAD(+)], cytoplasmic (GPD1, P21695); 1-Acyl-sn-glycerol-3-phosphate acyltransferase epsilon (AGPAT5, Q9NUQ2); Phosphatidate cytidylyltransferase 2 (CDS2, O95674); CDP-diacylglycerol--glycerol-3-phosphate 3-phosphatidyltransferase, mitochondrial (PGS1, Q32NB8); Phosphatidylglycerophosphatase and protein-tyrosine phosphatase 1 (PTPMT1, Q8WUK0); Cardiolipin synthase (CRLS1, Q9UJA2); Glycerol-3-phosphate acyltransferase

## Genes in the diagram
GPAM

## Metabolites
Anteisotridecanoyl-CoA; CDP-DG(a-13:0/i-20:0); CDP-DG(a-25:0/i-20:0); Coenzyme A; Cytidine monophosphate; Cytidine triphosphate; Dihydroxyacetone phosphate; Glycerol 3-phosphate; Hydrogen Ion; Isoeicosanoyl-CoA; LysoPA(a-13:0/0:0); NAD; NADH; PA(a-13:0/i-20:0); PG(16:0/16:0); PGP(a-13:0/i-20:0); Phosphate; Pyrophosphate; Water

## Summary
Cardiolipin (CL) is an important component of the inner mitochondrial membrane where it constitutes about 20% of the total lipid composition. It is essential for the optimal function of numerous enzymes that are involved in mitochondrial energy metabolism (Wikipedia). Cardiolipin biosynthesis occurs mainly in the mitochondria, but there also exists an alternative synthesis route for CDP-diacylglycerol that takes place in the endoplasmic reticulum. This second route may supplement this pathway. All membrane-localized enzymes are coloured dark green in the image. First, dihydroxyacetone phosphate (or glycerone phosphate) from glycolysis is used by the cytosolic enzyme glycerol-3-phosphate dehydrogenase [NAD(+)] to synthesize sn-glycerol 3-phosphate. Second, the mitochondrial outer membrane enzyme glycerol-3-phosphate acyltransferase esterifies an acyl-group to the sn-1 position of sn-glycerol 3-phosphate to form 1-acyl-sn-glycerol 3-phosphate (lysophosphatidic acid or LPA). Third, the enzyme 1-acyl-sn-glycerol-3-phosphate acyltransferase converts LPA into phosphatidic acid (PA or 1,2-diacyl-sn-glycerol 3-phosphate) by esterifying an acyl-group to the sn-2 position of the glycerol backbone. PA is then transferred to the inner mitochondrial membrane to continue cardiolipin synthesis. Fourth, magnesium-dependent phosphatidate cytidylyltransferase catalyzes the conversion of PA into CDP-diacylglycerol. Fifth, CDP-diacylglycerol--glycerol-3-phosphate 3-phosphatidyltransferase synthesizes phosphatidylglycerophosphate (PGP). Sixth, phosphatidylglycerophosphatase and protein-tyrosine phosphatase dephosphorylates PGP to form phosphatidylglycerol (PG). Last, cardiolipin synthase catalyzes the synthesis of cardiolipin by transferring a phosphatidyl group from a second CDP-diacylglycerol to PG. It requires a divalent metal cation cofactor.

## References
PMID 16678169, PMID 21173190, PMID 22409430, PMID 16460752, PMID 24549054, PMID 7772607, PMID 14702039, PMID 17974005